One subsystem of YL2 (AGStecher/OMM12-Resource), a genome-scale metabolic model of Bifidobacterium animalis: 20 reactions and 6 genes.

- 2-Phospho-D-glycerate <=> H2O + Phosphoenolpyruvate in the cytosol. 2-phospho-D-glycerate hydro-lyase (phosphoenolpyruvate-forming) (EC 4.2.1.11), encoded by QQQ90025_1.
- H+ + ADP + Phosphoenolpyruvate => Pyruvate + ATP in the cytosol. ATP:pyruvate 2-O-phosphotransferase (EC 2.7.1.40), encoded by QQQ90053_1.
- H+ + Phosphoenolpyruvate + GDP => Pyruvate + GTP in the cytosol. GTP:pyruvate 2-O-phosphotransferase (EC 2.7.1.40), encoded by QQQ90053_1.
- H+ + Phosphoenolpyruvate + CDP => Pyruvate + CTP in the cytosol. CTP:pyruvate 2-O-phosphotransferase (EC 2.7.1.40), encoded by QQQ90053_1.
- H+ + UDP + Phosphoenolpyruvate => Pyruvate + UTP in the cytosol. UTP:pyruvate 2-O-phosphotransferase (EC 2.7.1.40), encoded by QQQ90053_1.
- H+ + Phosphoenolpyruvate + IDP => Pyruvate + ITP in the cytosol. ITP:pyruvate 2-O-phosphotransferase (EC 2.7.1.40), encoded by QQQ90053_1.
- H+ + Phosphoenolpyruvate + dADP => Pyruvate + dATP in the cytosol. dATP:pyruvate 2-O-phosphotransferase (EC 2.7.1.40), encoded by QQQ90053_1.
- H+ + Phosphoenolpyruvate + dGDP => Pyruvate + dGTP in the cytosol. dGTP:pyruvate 2-O-phosphotransferase (EC 2.7.1.40), encoded by QQQ90053_1.
- H+ + Phosphoenolpyruvate + NDP => Pyruvate + NTP in the cytosol. NTP:pyruvate O2-phosphotransferase (EC 2.7.1.40), encoded by QQQ90053_1.
- D-glucose-6-phosphate <=> D-fructose-6-phosphate in the cytosol. D-glucose-6-phosphate aldose-ketose-isomerase (EC 5.3.1.9), encoded by QQQ90637_1.
- beta-D-Glucose 6-phosphate <=> D-fructose-6-phosphate in the cytosol. beta-D-Glucose 6-phosphate ketol-isomerase (EC 5.3.1.9), encoded by QQQ90637_1.
- D-fructose-1,6-bisphosphate <=> Glycerone-phosphate + Glyceraldehyde3-phosphate in the cytosol. D-fructose-1,6-bisphosphate D-glyceraldehyde-3-phosphate-lyase (glycerone-phosphate-forming) (EC 4.1.2.13, 4.1.2.7), encoded by QQQ89647_1.
- Glyceraldehyde3-phosphate <=> Glycerone-phosphate in the cytosol. D-glyceraldehyde-3-phosphate aldose-ketose-isomerase (EC 5.3.1.1), encoded by QQQ90153_1.
- Sedoheptulose 1,7-bisphosphate <=> D-Erythrose4-phosphate + Glycerone-phosphate in the cytosol. Sedoheptulose 1,7-bisphosphate D-glyceraldehyde-3-phosphate-lyase (EC 4.1.2.13, 4.1.2.7), encoded by QQQ89647_1.
- D-fructose-1-phosphate <=> Glycerone-phosphate + D-Glyceraldehyde in the cytosol. D-Fructose 1-phosphate D-glyceraldehyde-3-phosphate-lyase (EC 4.1.2.13, 4.1.2.7), encoded by QQQ89647_1.
- 1,6-di-O-phosphonato-beta-D-fructofuranose <=> Glycerone-phosphate + Glyceraldehyde3-phosphate in the cytosol. beta-D-fructose-1,6-bisphosphate D-glyceraldehyde-3-phosphate-lyase (glycerone-phosphate-forming) (EC 4.1.2.13, 4.1.2.7), encoded by QQQ89647_1.
- 2-Phospho-D-glycerate <=> 3-Phosphoglycerate in the cytosol. 2-Phospho-D-glycerate 2,3-phosphomutase (EC 5.4.2.11, 3.1.3.13), encoded by QQQ90498_1.
- D-glucose-6-phosphate <=> beta-D-Glucose 6-phosphate in the cytosol. alpha-D-Glucose 6-phosphate ketol-isomerase (EC 5.3.1.9), encoded by QQQ90637_1.
- 3-Phospho-D-erythronate <=> H2O + Phosphoenol-4-deoxy-3-tetrulosonate in the cytosol. 3-Phospho-D-erythronate hydro-lyase (EC 4.2.1.11), encoded by QQQ90025_1.
- 6-O-phosphonato-alpha-D-glucopyranose <=> 6-O-phosphonato-beta-D-fructofuranose in the cytosol. alpha-D-Glucose 6-phosphate ketol-isomerase (EC 5.3.1.9), encoded by QQQ90637_1.

Subsystem: glycolysis V (Pyrococcus)